# De Novo Triacylglycerol Biosynthesis TG(10:0/17:0/i-21:0) (SMP0101356, PW102396)

Organism: Mus musculus
Category: Metabolic
Propagated by homology from PW032716

## Description
A triglyceride (TG, triacylglycerol, TAG, or triacylglyceride) is an ester derived from glycerol and three fatty acids. Triglycerides are the main constituents of body fat in humans and other animals, as well as vegetable fat. They are also present in the blood to enable the bidirectional transference of adipose fat and blood glucose from the liver, and are a major component of human skin oils (Wikipedia). De novo biosynthesis of triglycerides is also known as the phosphatidic acid pathway, and it is mainly associated with the liver and adipose tissue. All membrane-localized enzymes are coloured dark green in the image. First, dihydroxyacetone phosphate (or glycerone phosphate) from glycolysis is used by the cytosolic enzyme glycerol-3-phosphate dehydrogenase [NAD(+)] to synthesize sn-glycerol 3-phosphate. Second, the mitochondrial outer membrane enzyme glycerol-3-phosphate acyltransferase esterifies an acyl-group to the sn-1 position of sn-glycerol 3-phosphate to form 1-acyl-sn-glycerol 3-phosphate (lysophosphatidic acid or LPA). The next three steps are localized to the endoplasmic reticulum membrane. The enzyme 1-acyl-sn-glycerol-3-phosphate acyltransferase converts LPA into phosphatidic acid (1,2-diacyl-sn-glycerol 3-phosphate) by esterifying an acyl-group to the sn-2 position of the glycerol backbone. Next, magnesium-dependent phosphatidate phosphatase catalyzes the conversion of phosphatidic acid into diacylglycerol. Last, the enzyme diacylglycerol O-acyltransferase synthesizes triacylglycerol from diacylglycerol and a fatty acyl-CoA.

## Proteins
Diacylglycerol O-acyltransferase 1 (Dgat1, Q9Z2A7); Glycerol-3-phosphate acyltransferase 1, mitochondrial (Gpam, Q61586); Phosphatidate phosphatase LPIN1 (Lpin1, Q91ZP3); 1-acyl-sn-glycerol-3-phosphate acyltransferase beta (Agpat2, Q8K3K7); Glycerol-3-phosphate dehydrogenase [NAD(+)], cytoplasmic (Gpd1, P13707)

## Metabolites
Coenzyme A; DG(10:0/17:0/0:0); Decanoyl-CoA; Dihydroxyacetone phosphate; Glycerol 3-phosphate; Heptadecanoyl-CoA; Hydrogen Ion; Isoheneicosanoyl-CoA; LPA(10:0/0:0); NAD; NADH; PA(10:0/17:0); Phosphate; TG(10:0/17:0/i-21:0); Water

## Reactions and transport
1. NADH + Dihydroxyacetone phosphate + Hydrogen Ion => NAD + Glycerol 3-phosphate; catalysed by Glycerol-3-phosphate dehydrogenase [NAD(+)], cytoplasmic (Gpd1)
2. Decanoyl-CoA + Glycerol 3-phosphate => Coenzyme A + LPA(10:0/0:0); catalysed by Glycerol-3-phosphate acyltransferase 1, mitochondrial (Gpam)
3. Transport: LPA(10:0/0:0) [Mitochondrial Outer Membrane] => LPA(10:0/0:0) [Endoplasmic Reticulum Membrane]
4. Heptadecanoyl-CoA + LPA(10:0/0:0) => Coenzyme A + PA(10:0/17:0); catalysed by 1-acyl-sn-glycerol-3-phosphate acyltransferase beta (Agpat2)
5. PA(10:0/17:0) + Water => DG(10:0/17:0/0:0) + Phosphate; catalysed by Phosphatidate phosphatase LPIN1 (Lpin1)
6. DG(10:0/17:0/0:0) + Isoheneicosanoyl-CoA => Coenzyme A + TG(10:0/17:0/i-21:0); catalysed by Diacylglycerol O-acyltransferase 1 (Dgat1)

## Linked pathways
Glycolysis via Dihydroxyacetone phosphate

## References
PMID 8944226